1496.32061.PATRIC.KEGGprot.bhi (csbl/cdifficile_diet_interactions): Phenylalanine, tyrosine and tryptophan biosynthesis
Organism: an organism or community that the file does not name
18 reactions and 23 genes.
The model file names no subsystems; reactions are grouped by the subsystem or pathway that their identifiers have in BiGG, VMH, KEGG or MetaCyc, so a group may be only a fragment of its pathway.
The model names genes by KEGG entries, such as fva:FV113G1_16900. These are probably homologs, not this organism's own genes.

1. L-Arogenate hydro-lyase (decarboxylating) (rxn19253_c), EC 4.2.1.51, 4.2.1.91
   Pretyrosine + H+ => L-Phenylalanine + H2O + CO2  (cytosol)
   Genes: fva:FV113G1_16900 or lne:FZC33_18180 or cdc:CD196_1756 or alq:C7Y71_000395 or dho:Dia5BBH33_14200 or spt:SPA1000

2. shikimate:NAD+ 3-oxidoreductase (rxn04662_c), EC 1.1.1.-, 1.1.1.282
   Shikimate + NAD <=> 3-Dehydroshikimate + NADH + H+  (cytosol)
   Genes: cdc:CD196_2549

3. Shikimate 5-Dehydrogenase (rxn27110_c), EC 1.1.1.25, 1.1.1.282
   NADP + Shikimate <=> NADPH + H+ + 3-Dehydroshikimate  (cytosol)
   Genes: cdc:CD196_2549 or ptp:RCA23_c30470 or cdc:CD196_1757 or fpla:A4U99_01790

4. 3-DEHYDROQUINATE-DEHYDRATASE-RXN (rxn30580_c), EC 4.2.1.10
   5-Dehydroquinate <=> H2O + 3-Dehydroshikimate  (cytosol)
   Genes: cdc:CD196_2081

5. L-quinate:NADP+ 3-oxidoreductase (rxn04661_c), EC 1.1.1.282
   Quinate + NADP <=> 5-Dehydroquinate + NADPH + H+  (cytosol)
   Genes: cdc:CD196_2549

6. L-Quinate:Nad+ 3-Oxidoreductase (rxn01363_c), EC 1.1.1.24, 1.1.1.282
   Quinate + NAD <=> 5-Dehydroquinate + NADH + H+  (cytosol)
   Genes: cdc:CD196_2549

7. ATP:shikimate 3-phosphotransferase (rxn38710_c), EC 2.7.1.71
   ATP + Shikimate <=> 3-phosphoshikimate + ADP + H+  (cytosol)
   Genes: cdf:CD630_18380

8. 3-Phosphoshikimate 1-Carboxyvinyltransferase (rxn33166_c), EC 2.5.1.19
   Phosphoenolpyruvate + 3-phosphoshikimate => Phosphate + 5-O--1-Carboxyvinyl-3-phosphoshikimate  (cytosol)
   Genes: cdc:CD196_1754

9. Chorismate Synthase (rxn32460_c), EC 4.2.3.5
   5-O--1-Carboxyvinyl-3-phosphoshikimate => Phosphate + Chorismate  (cytosol)
   Genes: cdc:CD196_1755

10. ANS (rxn38043_c), EC 4.1.3.27
   L-Glutamine + Chorismate => Anthranilate + Pyruvate + L-Glutamate + H+  (cytosol)
   Genes: sen:SACE_5354 or bba:Bd0234

11. ANPRT (rxn38274_c), EC 2.4.2.18
   Anthranilate + PRPP => N-5-phosphoribosyl-anthranilate + PPi + H+  (cytosol)
   Genes: daa:AKL17_1428

12. Chorismate Pyruvate-Lyase (Amino-Accepting; Anthranilate-Forming) (rxn32242_c), EC 4.1.3.27
   NH3 + Chorismate => H2O + Pyruvate + H+ + Anthranilate  (cytosol)
   Genes: sen:SACE_5354 or bba:Bd0234

13. Chorismate Mutase (rxn33299_c), EC 5.4.99.5
   Chorismate => Prephenate  (cytosol)
   Genes: cdc:CD196_1756

14. Prephenate Dehydratase (rxn33346_c), EC 4.2.1.51, 4.2.1.91
   Prephenate + H+ => Phenylpyruvate + H2O + CO2  (cytosol)
   Genes: fva:FV113G1_16900 or lne:FZC33_18180 or cdc:CD196_1756 or alq:C7Y71_000395 or dho:Dia5BBH33_14200 or spt:SPA1000

15. L-arogenate:2-oxoglutarate aminotransferase (rxn37694_c), EC 2.6.1.57, 2.6.1.78
   Oxaloacetate + Pretyrosine <=> L-Aspartate + Prephenate  (cytosol)
   Genes: mdv:C5Q96_00430 or cdc:CD196_2223

16. Prephenate Dehydrogenase (rxn33078_c), EC 1.3.1.12
   NAD + Prephenate => NADH + CO2 + p-hydroxyphenylpyruvate  (cytosol)
   Genes: cdf:CD630_18390

17. Dahpsyn-Rxn.N (rxn38069_c), EC 2.5.1.54, 4.1.2.15
   H2O + Phosphoenolpyruvate + D-Erythrose4-phosphate => DAHP + Phosphate  (cytosol)
   Genes: cdc:CD196_1752 or cdc:CD196_1325

18. 3-Dehydroquinate-Synthase-Rxn.D (rxn32559_c), EC 4.2.3.4
   DAHP => Phosphate + 5-Dehydroquinate  (cytosol)
   Genes: cdf:CD630_18330